Cardiolipin Biosynthesis CL(22:6(4Z,7Z,10Z,13Z,16Z,19Z)/18:4(6Z,9Z,12Z,15Z)/22:5(7Z,10Z,13Z,16Z,19Z)/20:3(11Z,14Z,17Z)) (SMP0709595)

Organism: Rattus norvegicus
Category: Metabolite Pathway / Metabolic

Description:
Cardiolipin (CL) is an important component of the inner mitochondrial membrane where it constitutes about 20% of the total lipid composition. It is essential for the optimal function of numerous enzymes that are involved in mitochondrial energy metabolism (Wikipedia). Cardiolipin biosynthesis occurs mainly in the mitochondria, but there also exists an alternative synthesis route for CDP-diacylglycerol that takes place in the endoplasmic reticulum. This second route may supplement this pathway. All membrane-localized enzymes are coloured dark green in the image. First, dihydroxyacetone phosphate (or glycerone phosphate) from glycolysis is used by the cytosolic enzyme glycerol-3-phosphate dehydrogenase [NAD(+)] to synthesize sn-glycerol 3-phosphate. Second, the mitochondrial outer membrane enzyme glycerol-3-phosphate acyltransferase esterifies an acyl-group to the sn-1 position of sn-glycerol 3-phosphate to form 1-acyl-sn-glycerol 3-phosphate (lysophosphatidic acid or LPA). Third, the enzyme 1-acyl-sn-glycerol-3-phosphate acyltransferase converts LPA into phosphatidic acid (PA or 1,2-diacyl-sn-glycerol 3-phosphate) by esterifying an acyl-group to the sn-2 position of the glycerol backbone. PA is then transferred to the inner mitochondrial membrane to continue cardiolipin synthesis. Fourth, magnesium-dependent phosphatidate cytidylyltransferase catalyzes the conversion of PA into CDP-diacylglycerol. Fifth, CDP-diacylglycerol--glycerol-3-phosphate 3-phosphatidyltransferase synthesizes phosphatidylglycerophosphate (PGP). Sixth, phosphatidylglycerophosphatase and protein-tyrosine phosphatase dephosphorylates PGP to form phosphatidylglycerol (PG). Last, cardiolipin synthase catalyzes the synthesis of cardiolipin by transferring a phosphatidyl group from a second CDP-diacylglycerol to PG. It requires a divalent metal cation cofactor.

References:
PMID 15057822, PMID 22673903, PMID 15489334, PMID 15632090